One subsystem of KBase model GCF_000736415.1, a genome-scale metabolic model of Campylobacter iguaniorum: 15 reactions and 12 genes.
The model file names no subsystems; reactions are grouped by the subsystem or pathway that their identifiers have in BiGG, VMH, KEGG or MetaCyc, so a group may be only a fragment of its pathway.

1. N2-Acetyl-L-ornithine:2-oxoglutarate aminotransferase, EC 2.6.1.11
   2-Oxoglutarate + N-Acetylornithine <-> L-Glutamate + 2-Acetamido-5-oxopentanoate  (cytosol)
   Genes: CIG1485E_RS05170

2. ATP:L-glutamate 5-phosphotransferase, EC 2.7.2.11
   ATP + L-Glutamate <-> ADP + L-Glutamyl 5-phosphate  (cytosol)
   Genes: CIG1485E_RS07430

3. L-glutamate-5-semialdehyde:NADP+ 5-oxidoreductase (phosphorylating), EC 1.2.1.41
   NADPH + H+ + L-Glutamyl 5-phosphate -> NADP + Phosphate + L-Glutamate5-semialdehyde  (cytosol)
   Genes: CIG1485E_RS04070

4. L-glutamate 5-semialdehyde dehydratase (spontaneous)
   L-Glutamate5-semialdehyde -> H2O + H+ + 1-Pyrroline-5-carboxylate  (cytosol)

5. L-Proline:NADP+ 5-oxidoreductase, EC 1.5.1.2
   NADP + L-Proline <-> NADPH + 2 H+ + 1-Pyrroline-5-carboxylate  (cytosol)
   Genes: CIG1485E_RS07620

6. L-Proline:NAD+ 5-oxidoreductase, EC 1.5.1.2
   NAD + L-Proline <-> NADH + 2 H+ + 1-Pyrroline-5-carboxylate  (cytosol)
   Genes: CIG1485E_RS07620

7. Acetyl-CoA:L-glutamate N-acetyltransferase, EC 2.3.1.1
   Acetyl-CoA + L-Glutamate -> CoA + H+ + N-Acetyl-L-glutamate  (cytosol)
   Genes: CIG1485E_RS04460

8. N2-Acetyl-L-ornithine:L-glutamate N-acetyltransferase, EC 2.3.1.35
   L-Glutamate + N-Acetylornithine <-> Ornithine + N-Acetyl-L-glutamate  (cytosol)
   Genes: CIG1485E_RS04460

9. Carbamoyl-phosphate:L-ornithine carbamoyltransferase, EC 2.1.3.3
   Ornithine + Carbamoylphosphate -> Phosphate + H+ + Citrulline  (cytosol)
   Genes: CIG1485E_RS07640

10. L-ornithine carboxy-lyase (putrescine-forming), EC 4.1.1.17
   Ornithine + H+ -> CO2 + Putrescine  (cytosol)

11. ATP:N-acetyl-L-glutamate 5-phosphotransferase, EC 2.7.2.8
   ATP + N-Acetyl-L-glutamate <-> ADP + n-acetylglutamyl-phosphate  (cytosol)
   Genes: CIG1485E_RS05645

12. N-acetyl-L-glutamate-5-semialdehyde:NADP+ 5-oxidoreductase (phosphrylating), EC 1.2.1.38
   NADPH + H+ + n-acetylglutamyl-phosphate -> NADP + Phosphate + 2-Acetamido-5-oxopentanoate  (cytosol)
   Genes: CIG1485E_RS01710

13. 4-Guanidinobutanamide amidohydrolase, EC 3.5.1.4
   H2O + 4-Guanidinobutanamide -> NH3 + 4-Guanidinobutanoate  (cytosol)
   Genes: CIG1485E_RS00385 and CIG1485E_RS03390

14. L-arginine carboxy-lyase (agmatine-forming), EC 4.1.1.19
   L-Arginine + H+ -> CO2 + Agmatine  (cytosol)
   Genes: CIG1485E_RS04240

15. Agmatine iminohydrolase, EC 3.5.3.12
   H2O + Agmatine -> NH3 + N-Carbamoylputrescine  (cytosol)
   Genes: CIG1485E_RS03380

Subsystem: Arginine and proline metabolism